# Cardiolipin Biosynthesis CL(i-14:0/a-17:0/i-18:0/i-24:0) (SMP0368849)

Organism: Homo sapiens
Category: Metabolite Pathway / Metabolic

## Summary
Cardiolipin (CL) is an important component of the inner mitochondrial membrane where it constitutes about 20% of the total lipid composition. It is essential for the optimal function of numerous enzymes that are involved in mitochondrial energy metabolism (Wikipedia). Cardiolipin biosynthesis occurs mainly in the mitochondria, but there also exists an alternative synthesis route for CDP-diacylglycerol that takes place in the endoplasmic reticulum. This second route may supplement this pathway. All membrane-localized enzymes are coloured dark green in the image. First, dihydroxyacetone phosphate (or glycerone phosphate) from glycolysis is used by the cytosolic enzyme glycerol-3-phosphate dehydrogenase [NAD(+)] to synthesize sn-glycerol 3-phosphate. Second, the mitochondrial outer membrane enzyme glycerol-3-phosphate acyltransferase esterifies an acyl-group to the sn-1 position of sn-glycerol 3-phosphate to form 1-acyl-sn-glycerol 3-phosphate (lysophosphatidic acid or LPA). Third, the enzyme 1-acyl-sn-glycerol-3-phosphate acyltransferase converts LPA into phosphatidic acid (PA or 1,2-diacyl-sn-glycerol 3-phosphate) by esterifying an acyl-group to the sn-2 position of the glycerol backbone. PA is then transferred to the inner mitochondrial membrane to continue cardiolipin synthesis. Fourth, magnesium-dependent phosphatidate cytidylyltransferase catalyzes the conversion of PA into CDP-diacylglycerol. Fifth, CDP-diacylglycerol--glycerol-3-phosphate 3-phosphatidyltransferase synthesizes phosphatidylglycerophosphate (PGP). Sixth, phosphatidylglycerophosphatase and protein-tyrosine phosphatase dephosphorylates PGP to form phosphatidylglycerol (PG). Last, cardiolipin synthase catalyzes the synthesis of cardiolipin by transferring a phosphatidyl group from a second CDP-diacylglycerol to PG. It requires a divalent metal cation cofactor.

## Reactions among these elements
1. Dihydroxyacetone phosphate + NADH => Glycerol 3-phosphate + NAD; catalysed by Glycerol-3-phosphate dehydrogenase [NAD(+)], cytoplasmic (GPD1)
2. Isotetradecanoyl-CoA + Glycerol 3-phosphate => Coenzyme A + LysoPA(i-14:0/0:0); catalysed by Glycerol-3-phosphate acyltransferase (GPAM)
3. LysoPA(i-14:0/0:0) + Anteisoheptadecanoyl-CoA => PA(i-14:0/a-17:0) + Coenzyme A; catalysed by 1-Acyl-sn-glycerol-3-phosphate acyltransferase epsilon (AGPAT5)
4. Cytidine triphosphate + PA(i-14:0/a-17:0) => Pyrophosphate + CDP-DG(i-14:0/a-17:0); catalysed by Phosphatidate cytidylyltransferase 2 (CDS2)
5. CDP-DG(i-14:0/a-17:0) + Glycerol 3-phosphate => PGP(i-14:0/a-17:0) + Cytidine monophosphate; catalysed by CDP-diacylglycerol--glycerol-3-phosphate 3-phosphatidyltransferase, mitochondrial (PGS1)

## Proteins
Glycerol-3-phosphate dehydrogenase [NAD(+)], cytoplasmic (GPD1, P21695); 1-Acyl-sn-glycerol-3-phosphate acyltransferase epsilon (AGPAT5, Q9NUQ2); Phosphatidate cytidylyltransferase 2 (CDS2, O95674); CDP-diacylglycerol--glycerol-3-phosphate 3-phosphatidyltransferase, mitochondrial (PGS1, Q32NB8); Phosphatidylglycerophosphatase and protein-tyrosine phosphatase 1 (PTPMT1, Q8WUK0); Cardiolipin synthase (CRLS1, Q9UJA2); Glycerol-3-phosphate acyltransferase

## Genes in the diagram
GPAM

## Metabolites
Anteisoheptadecanoyl-CoA; CDP-DG(i-14:0/a-17:0); CDP-DG(i-18:0/i-24:0); Coenzyme A; Cytidine monophosphate; Cytidine triphosphate; Dihydroxyacetone phosphate; Glycerol 3-phosphate; Hydrogen Ion; Isotetradecanoyl-CoA; LysoPA(i-14:0/0:0); NAD; NADH; PA(i-14:0/a-17:0); PG(16:0/16:0); PGP(i-14:0/a-17:0); Phosphate; Pyrophosphate; Water

## References
PMID 16678169, PMID 21173190, PMID 22409430, PMID 18238778, PMID 16460752, PMID 24549054, PMID 7772607, PMID 14702039, PMID 17974005